E. coli iJR904 (bioasp/meneco-pp): Pyruvate metabolism
Organism: an organism or community that the file does not name
5 reactions.
The model file names no subsystems; reactions are grouped by the subsystem or pathway that their identifiers have in BiGG, VMH, KEGG or MetaCyc, so a group may be only a fragment of its pathway.

- Acetaldehyde + CoA + NAD+ -> H+ + Acetyl-CoA + NADH in the cytosol. ACALDi, no gene assigned.
- Acetyl-CoA + Phosphate <-> Acetyl phosphate + CoA in the cytosol. Phosphotransacetylase (EC 2.3.1.8), no gene assigned.
- Acetate + ATP C10H12N5O13P3 + CoA -> Diphosphate + AMP C10H12N5O7P + Acetyl-CoA in the cytosol. Acetyl-CoA synthetase (EC 6.2.1.1), no gene assigned.
- CoA + Pyruvate -> Formate + Acetyl-CoA in the cytosol. Pyruvate formate lyase (EC 2.3.1.54), no gene assigned.
- Formate + H+ -> CO2 + Hydrogen in the cytosol. Formate-hydrogen lyase, no gene assigned.